Path2Models BMID000000142513: Fatty acid biosynthesis
Organism: Acinetobacter baumannii MDR-TJ
43 reactions and 19 genes.
The model assigns no subsystems; reactions are grouped by the KEGG pathway of their KEGG reaction, so a group may be only a fragment of its pathway. Arrows are two-way because the pipeline did not curate directions.

- H(+) + NADH(2-) + (2E)-Octadecenoyl-[acp] <-> Octadecanoyl-[acyl-carrier protein] + NAD(+) in the intracellular. R07765 (EC 1.3.1.93), encoded by ABTJ_03242.
- Oleoyl-[acyl-carrier protein] + 2 H2O + an oxidized electron acceptor <-> Octadecanoyl-[acyl-carrier protein] + AH2 + dioxygen in the intracellular. Acyl-[acyl-carrier-protein],hydrogen-donor:oxygen oxidoreductase (EC 1.14.19.2), encoded by ABTJ_00576.
- H(+) + NADH(2-) + trans-Hexadec-2-enoyl-[acp] <-> NAD(+) + palmitoyl-[acyl-carrier protein] in the intracellular. Hexadecanoyl-[acyl-carrier protein]:malonyl-CoA C-acyltransferase(decarboxylating, oxoacyl- and enoyl-reducing) (EC 1.3.1.9, 2.3.1.86), encoded by ABTJ_03242.
- CO(2) + 3-Oxostearoyl-[acp] + holo-[acyl-carrier protein] <-> carboxyacetyl-[acyl-carrier protein] + palmitoyl-[acyl-carrier protein] in the intracellular. R07762 (EC 2.3.1.179, 2.3.1.199, 2.3.1.41), encoded by ABTJ_03251 or ABTJ_02950 or ABTJ_03254.
- H(+) + trans-Hexadec-2-enoyl-[acp] + NADPH <-> NADP(+) + palmitoyl-[acyl-carrier protein] in the intracellular. Hexadecanoyl-[acyl-carrier protein:malonyl-CoA C-acyltransferase(decarboxylating, oxoacyl- and enoyl-reducing and thioester-hydrolysing) (EC 1.3.1.10, 2.3.1.85), encoded by ABTJ_03242.
- H(+) + 3-Oxostearoyl-[acp] + NADPH <-> 3-Hydroxyoctadecanoyl-[acp] + NADP(+) in the intracellular. R07763 (EC 1.1.1.100), encoded by ABTJ_01488 or ABTJ_01738 or ABTJ_02262 or ABTJ_02995 or ABTJ_03252.
- H2O + (2E)-Octadecenoyl-[acp] <-> 3-Hydroxyoctadecanoyl-[acp] in the intracellular. R07764 (EC 4.2.1.134), encoded by ABTJ_01621.
- H(+) + 3-oxopalmitoyl-[acyl-carrier protein] + NADPH <-> (3R)-3-Hydroxypalmitoyl-[acyl-carrier protein] + NADP(+) in the intracellular. (3R)-3-Hydroxypalmitoyl-[acyl-carrier-protein]:NADP+ oxidoreductase (EC 1.1.1.100, 2.3.1.85, 2.3.1.86), encoded by ABTJ_01488 or ABTJ_01738 or ABTJ_02262 or ABTJ_02995 or ABTJ_03252.
- H2O + trans-Hexadec-2-enoyl-[acp] <-> (3R)-3-Hydroxypalmitoyl-[acyl-carrier protein] in the intracellular. (3R)-3-Hydroxypalmitoyl-[acyl-carrier-protein] hydro-lyase (EC 2.3.1.85, 2.3.1.86, 4.2.1.59, 4.2.1.61), encoded by ABTJ_01621.
- H(+) + 3-Oxotetradecanoyl-[acp] + NADPH <-> (3R)-3-Hydroxytetradecanoyl-[acyl-carrier protein] + NADP(+) in the intracellular. (3R)-3-Hydroxytetradecanoyl-[acyl-carrier-protein]:NADP+ oxidoreductase (EC 1.1.1.100, 2.3.1.85, 2.3.1.86), encoded by ABTJ_01488 or ABTJ_01738 or ABTJ_02262 or ABTJ_02995 or ABTJ_03252.
- H2O + trans-Tetradec-2-enoyl-[acp] <-> (3R)-3-Hydroxytetradecanoyl-[acyl-carrier protein] in the intracellular. (3R)-3-Hydroxypalmitoyl-[acyl-carrier-protein] hydro-lyase (EC 2.3.1.85, 2.3.1.86, 4.2.1.59, 4.2.1.61), encoded by ABTJ_01621.
- H(+) + 3-Oxododecanoyl-[acp] + NADPH <-> (R)-3-Hydroxydodecanoyl-[acp] + NADP(+) in the intracellular. (3R)-3-Hydroxydodecanoyl-[acyl-carrier-protein]:NADP+ oxidoreductase (EC 1.1.1.100, 2.3.1.85, 2.3.1.86), encoded by ABTJ_01488 or ABTJ_01738 or ABTJ_02262 or ABTJ_02995 or ABTJ_03252.
- H2O + trans-Dodec-2-enoyl-[acp] <-> (R)-3-Hydroxydodecanoyl-[acp] in the intracellular. (3R)-3-Hydroxybutanoyl-[acyl-carrier-protein] hydro-lyase (EC 2.3.1.85, 2.3.1.86, 4.2.1.58, 4.2.1.59, 4.2.1.60, 4.2.1.61), encoded by ABTJ_01621.
- H(+) + 3-Oxodecanoyl-[acp] + NADPH <-> (3R)-3-Hydroxydecanoyl-[acyl-carrier protein] + NADP(+) in the intracellular. (3R)-3-Hydroxydecanoyl-[acyl-carrier-protein]:NADP+ oxidoreductase (EC 1.1.1.100, 2.3.1.85, 2.3.1.86), encoded by ABTJ_01488 or ABTJ_01738 or ABTJ_02262 or ABTJ_02995 or ABTJ_03252.
- H2O + trans-Dec-2-enoyl-[acp] <-> (3R)-3-Hydroxydecanoyl-[acyl-carrier protein] in the intracellular. (3R)-3-Hydroxybutanoyl-[acyl-carrier-protein] hydro-lyase (EC 2.3.1.85, 2.3.1.86, 4.2.1.58, 4.2.1.59, 4.2.1.60, 4.2.1.61), encoded by ABTJ_01621.
- H(+) + 3-Oxooctanoyl-[acp] + NADPH <-> (3R)-3-Hydroxyoctanoyl-[acyl-carrier protein] + NADP(+) in the intracellular. (3R)-3-Hydroxyoctanoyl-[acyl-carrier-protein]:NADP+ oxidoreductase (EC 1.1.1.100, 2.3.1.85, 2.3.1.86), encoded by ABTJ_01488 or ABTJ_01738 or ABTJ_02262 or ABTJ_02995 or ABTJ_03252.
- H2O + trans-Oct-2-enoyl-[acp] <-> (3R)-3-Hydroxyoctanoyl-[acyl-carrier protein] in the intracellular. (3R)-3-Hydroxybutanoyl-[acyl-carrier-protein] hydro-lyase (EC 2.3.1.85, 2.3.1.86, 4.2.1.58, 4.2.1.59, 4.2.1.61), encoded by ABTJ_01621.
- H(+) + 3-Oxohexanoyl-[acp] + NADPH <-> (R)-3-Hydroxyhexanoyl-[acp] + NADP(+) in the intracellular. (3R)-3-Hydroxyhexanoyl-[acyl-carrier-protein]:NADP+ oxidoreductase (EC 1.1.1.100, 2.3.1.85, 2.3.1.86), encoded by ABTJ_01488 or ABTJ_01738 or ABTJ_02262 or ABTJ_02995 or ABTJ_03252.
- H2O + trans-Hex-2-enoyl-[acp] <-> (R)-3-Hydroxyhexanoyl-[acp] in the intracellular. (3R)-3-Hydroxybutanoyl-[acyl-carrier-protein] hydro-lyase (EC 2.3.1.85, 2.3.1.86, 4.2.1.58, 4.2.1.59), encoded by ABTJ_01621.
- H(+) + acetoacetyl-[acyl-carrier protein] + NADPH <-> NADP(+) + (3R)-3-Hydroxybutanoyl-[acyl-carrier protein] in the intracellular. (3R)-3-Hydroxybutanoyl-[acyl-carrier protein]:NADP+ oxidoreductase (EC 1.1.1.100, 2.3.1.85, 2.3.1.86), encoded by ABTJ_01488 or ABTJ_01738 or ABTJ_02262 or ABTJ_02995 or ABTJ_03252.
- H2O + But-2-enoyl-[acyl-carrier protein] <-> (3R)-3-Hydroxybutanoyl-[acyl-carrier protein] in the intracellular. (3R)-3-Hydroxybutanoyl-[acyl-carrier-protein] hydro-lyase (EC 4.2.1.58, 4.2.1.59), encoded by ABTJ_01621.
- H(+) + trans-Tetradec-2-enoyl-[acp] + NADPH <-> NADP(+) + myristoyl-[acyl-carrier protein] in the intracellular. Tetradecanoyl-[acyl-carrier protein]:malonyl-CoA C-acyltransferase(decarboxylating, oxoacyl- and enoyl-reducing and thioester-hydrolysing) (EC 1.3.1.10, 2.3.1.85), encoded by ABTJ_03242.
- CO(2) + 3-oxopalmitoyl-[acyl-carrier protein] + holo-[acyl-carrier protein] <-> carboxyacetyl-[acyl-carrier protein] + myristoyl-[acyl-carrier protein] in the intracellular. Tetradecanoyl-[acyl-carrier protein]:malonyl-[acyl-carrier-protein] C-acyltransferase (decarboxylating) (EC 2.3.1.179, 2.3.1.180, 2.3.1.41, 2.3.1.85, 2.3.1.86), encoded by ABTJ_03251 or ABTJ_02950 or ABTJ_03254.
- CO(2) + 3-Oxotetradecanoyl-[acp] + holo-[acyl-carrier protein] <-> carboxyacetyl-[acyl-carrier protein] + a dodecanoyl-[acp] in the intracellular. dodecanoyl-[acyl-carrier-protein]:malonyl-[acyl-carrier-protein] C-acyltransferase (decarboxylating) (EC 2.3.1.179, 2.3.1.180, 2.3.1.41, 2.3.1.85, 2.3.1.86), encoded by ABTJ_03251 or ABTJ_02950 or ABTJ_03254.
- H(+) + NADH(2-) + trans-Dodec-2-enoyl-[acp] <-> a dodecanoyl-[acp] + NAD(+) in the intracellular. Dodecanoyl-[acyl-carrier protein]:malonyl-CoA C-acyltransferase(decarboxylating, oxoacyl- and enoyl-reducing) (EC 1.3.1.9, 2.3.1.86), encoded by ABTJ_03242.
- H(+) + trans-Dodec-2-enoyl-[acp] + NADPH <-> NADP(+) + a dodecanoyl-[acp] in the intracellular. Dodecanoyl-[acyl-carrier protein]: malonyl-CoA C-acyltransferase(decarboxylating, oxoacyl- and enoyl-reducing and thioester-hydrolysing) (EC 1.3.1.10, 2.3.1.85), encoded by ABTJ_03242.
- H(+) + trans-Dec-2-enoyl-[acp] + NADPH <-> decanoyl-[acyl-carrier protein] + NADP(+) in the intracellular. Decanoyl-[acyl-carrier protein]:malonyl-CoA C-acyltransferase(decarboxylating, oxoacyl- and enoyl-reducing and thioester-hydrolysing) (EC 1.3.1.10, 2.3.1.85), encoded by ABTJ_03242.
- CO(2) + 3-Oxododecanoyl-[acp] + holo-[acyl-carrier protein] <-> decanoyl-[acyl-carrier protein] + carboxyacetyl-[acyl-carrier protein] in the intracellular. Decanoyl-[acyl-carrier protein]:malonyl-[acyl-carrier-protein] C-acyltransferase (decarboxylating) (EC 2.3.1.179, 2.3.1.180, 2.3.1.41, 2.3.1.85, 2.3.1.86), encoded by ABTJ_03251 or ABTJ_02950 or ABTJ_03254.
- H(+) + NADH(2-) + trans-Dec-2-enoyl-[acp] <-> decanoyl-[acyl-carrier protein] + NAD(+) in the intracellular. Decanoyl-[acyl-carrier protein]:malonyl-CoA C-acyltransferase(decarboxylating, oxoacyl- and enoyl-reducing) (EC 1.3.1.9, 2.3.1.86), encoded by ABTJ_03242.
- H(+) + NADH(2-) + trans-Tetradec-2-enoyl-[acp] <-> myristoyl-[acyl-carrier protein] + NAD(+) in the intracellular. Tetradecanoyl-[acyl-carrier protein]:malonyl-CoA C-acyltransferase(decarboxylating, oxoacyl- and enoyl-reducing) (EC 1.3.1.9, 2.3.1.86), encoded by ABTJ_03242.
- H(+) + NADH(2-) + trans-Oct-2-enoyl-[acp] <-> NAD(+) + octanoyl-[acyl-carrier protein] in the intracellular. Octanoyl-[acyl-carrier protein]:malonyl-CoA C-acyltransferase(decarboxylating, oxoacyl- and enoyl-reducing) (EC 1.3.1.9, 2.3.1.86), encoded by ABTJ_03242.
- H(+) + NADH(2-) + trans-Hex-2-enoyl-[acp] <-> Hexanoyl-[acp] + NAD(+) in the intracellular. Hexanoyl-[acyl-carrier protein]:malonyl-CoA C-acyltransferase(decarboxylating, oxoacyl- and enoyl-reducing) (EC 1.3.1.9, 2.3.1.86), encoded by ABTJ_03242.
- CO(2) + 3-Oxooctanoyl-[acp] + holo-[acyl-carrier protein] <-> carboxyacetyl-[acyl-carrier protein] + Hexanoyl-[acp] in the intracellular. hexanoyl-[acyl-carrier protein]:malonyl-[acyl-carrier-protein] C-acyltransferase (decarboxylating) (EC 2.3.1.179, 2.3.1.180, 2.3.1.41, 2.3.1.85, 2.3.1.86), encoded by ABTJ_03251 or ABTJ_02950 or ABTJ_03254.
- H(+) + trans-Hex-2-enoyl-[acp] + NADPH <-> Hexanoyl-[acp] + NADP(+) in the intracellular. Hexanoyl-[acyl-carrier protein]:oxoacyl- and enoyl-reducing and thioester-hydrolysing) (EC 1.3.1.10, 2.3.1.85), encoded by ABTJ_03242.
- H(+) + trans-Oct-2-enoyl-[acp] + NADPH <-> NADP(+) + octanoyl-[acyl-carrier protein] in the intracellular. Octanoyl-[acyl-carrier protein]:malonyl-CoA C-acyltransferase(decarboxylating, oxoacyl- and enoyl-reducing and thioester-hydrolysing) (EC 1.3.1.10, 2.3.1.85), encoded by ABTJ_03242.
- H(+) + But-2-enoyl-[acyl-carrier protein] + NADPH <-> Butyryl-[acp] + NADP(+) in the intracellular. Butyryl-[acyl-carrier protein]:malonyl-CoA C-acyltransferase(decarboxylating, oxoacyl- and enoyl-reducing and thioester-hydrolysing) (EC 1.3.1.10), encoded by ABTJ_03242.
- CO(2) + 3-Oxohexanoyl-[acp] + holo-[acyl-carrier protein] <-> carboxyacetyl-[acyl-carrier protein] + Butyryl-[acp] in the intracellular. butyryl-[acyl-carrier protein]:malonyl-[acyl-carrier-protein] C-acyltransferase (decarboxylating) (EC 2.3.1.179, 2.3.1.180, 2.3.1.41, 2.3.1.85, 2.3.1.86), encoded by ABTJ_03251 or ABTJ_02950 or ABTJ_03254.
- H(+) + NADH(2-) + But-2-enoyl-[acyl-carrier protein] <-> Butyryl-[acp] + NAD(+) in the intracellular. Butyryl-[acyl-carrier protein]:malonyl-CoA C-acyltransferase(decarboxylating, oxoacyl- and enoyl-reducing) (EC 1.3.1.9, 2.3.1.86), encoded by ABTJ_03242.
- CO(2) + 3-Oxodecanoyl-[acp] + holo-[acyl-carrier protein] <-> carboxyacetyl-[acyl-carrier protein] + octanoyl-[acyl-carrier protein] in the intracellular. Octanoyl-[acyl-carrier protein]:malonyl-[acyl-carrier-protein] C-acyltransferase (decarboxylating) (EC 2.3.1.179, 2.3.1.180, 2.3.1.41, 2.3.1.85, 2.3.1.86), encoded by ABTJ_03251 or ABTJ_02950 or ABTJ_03254.
- CoA + carboxyacetyl-[acyl-carrier protein] <-> malonyl-CoA(5-) + holo-[acyl-carrier protein] in the intracellular. Malonyl-CoA:[acyl-carrier-protein] S-malonyltransferase (EC 2.3.1.0, 2.3.1.39, 2.3.1.85, 2.3.1.86), encoded by ABTJ_02996 or ABTJ_02245.
- acetyl-[acyl-carrier protein] + carboxyacetyl-[acyl-carrier protein] <-> acetoacetyl-[acyl-carrier protein] + CO(2) + holo-[acyl-carrier protein] in the intracellular. Acyl-[acyl-carrier-protein]:malonyl-[acyl-carrier-protein] C-acyltransferase (decarboxylating) (EC 2.3.1.179, 2.3.1.180, 2.3.1.41, 2.3.1.85, 2.3.1.86), encoded by ABTJ_02950 or ABTJ_03254 or ABTJ_03251.
- H(+) + malonyl-CoA(5-) + ADP + phosphate <-> acetyl-CoA(4-) + ATP + bicarbonate in the intracellular. Acetyl-CoA:carbon-dioxide ligase (ADP-forming) (EC 6.4.1.2), encoded by ABTJ_00589 or ABTJ_01573 or ABTJ_01574 or ABTJ_03173 or ABTJ_02438.
- diphosphate(3-) + AMP + palmitoyl-CoA <-> palmitate + CoA + ATP in the intracellular. Palmitate:CoA ligase (AMP-forming) (EC 6.2.1.12, 6.2.1.3), encoded by ABTJ_03608.